A KEGG organism pathway
Organism: Treponema sp. OMZ 803 (Prokaryotes > Bacteria > Spirochaetota > Treponema)
The steps and any description are KEGG's general ones. This genome's genes are matched to them by orthology.
Only part of this genome's gene assignments is listed here.

## Reactions
Glutathione => Glutathione disulfide. Hydrogen peroxide + 2 Glutathione <=> Glutathione disulfide + 2 H2O (R00274, EC 1.11.1.9). Catalysed by glutathione peroxidase: ABH09_01900.
Glutathione => Cys-Gly + L-Glutamate. Glutathione + H2O <=> Cys-Gly + L-Glutamate (R00494, EC 3.4.19.13). Catalysed by gamma-glutamyltranspeptidase / glutathione hydrolase: ggt (ABH09_06875).
Glutathione + L-Amino acid => (5-L-Glutamyl)-L-amino acid + Cys-Gly. Glutathione + L-Amino acid <=> Cys-Gly + (5-L-Glutamyl)-L-amino acid (R01262, EC 2.3.2.2). Catalysed by gamma-glutamyltranspeptidase / glutathione hydrolase: ggt.
R-S-Glutathione => R-S-Cysteinylglycine + L-Glutamate. R-S-Glutathione + H2O <=> R-S-Cysteinylglycine + L-Glutamate (R03916, EC 2.3.2.2). Catalysed by gamma-glutamyltranspeptidase / glutathione hydrolase: ggt.
NADP+ => NADPH. 6-Phospho-D-gluconate + NADP+ <=> D-Ribulose 5-phosphate + CO2 + NADPH + H+ (R01528, EC 1.1.1.44). Catalysed by 6-phosphogluconate dehydrogenase: gnd (ABH09_09680).

Name of this pathway: Glutathione metabolism - Treponema sp. OMZ 803
KEGG pathway trp00480
Class: Metabolism > Metabolism of other amino acids
